Gut microbiome atlas model msp_0059: Selenocompound metabolism
Organism: Barnesiella intestinihominis (metagenomic species pangenome msp_0059)
3 reactions.
The model file names no subsystems; reactions are grouped by the subsystem or pathway that their identifiers have in BiGG, VMH, KEGG or MetaCyc, so a group may be only a fragment of its pathway.

reaction | equation | compartment | EC | gene rule | PMID
ATP:sulfate adenylyltransferase | ATP + Selenate <-> PPi + Adenylylselenate | cytosol | 2.7.7.4 | - | -
Selenocystathionine L-homocysteine-lyase (deaminating) | H2O + Selenocystathionine -> NH3 + Pyruvate + Selenohomocysteine | cytosol | 4.4.1.8 | - | -
Hydrogen selenide:NADP+ oxidoreductase | 3 NADPH + 3 H+ + Selenite -> 3 H2O + 3 NADP + Selenide | cytosol | 1.8.1.- | - | -